bin25_IDBA_re-assembly_contigs.fa_assembly.RAST.mdl (vicru93/Community-scale-metabolic-modelling-in-AD): Phenylalanine, tyrosine and tryptophan biosynthesis
Organism: an organism or community that the file does not name
11 reactions and 12 genes.
The model file names no subsystems; reactions are grouped by the subsystem or pathway that their identifiers have in BiGG, VMH, KEGG or MetaCyc, so a group may be only a fragment of its pathway.

1. L-arogenate:2-oxoglutarate aminotransferase, EC 2.6.1.78, 2.6.1.57
   Oxaloacetate + Pretyrosine ⇌ L-Aspartate + Prephenate  (cytosol)
   Genes: bin25_IDBA_re-assembly_contigs.fa_assembly.RAST.CDS.2185
   Rhea 20448; KEGG R01731; MetaNetX MNXR107146

2. Prephenate:NAD+ oxidoreductase(decarboxylating), EC 1.3.1.12
   NAD + Prephenate → NADH + CO2 + p-hydroxyphenylpyruvate  (cytosol)
   Genes: bin25_IDBA_re-assembly_contigs.fa_assembly.RAST.CDS.1917_mRNA and bin25_IDBA_re-assembly_contigs.fa_assembly.RAST.CDS.1917
   Rhea 13872, 13870; KEGG R01728; MetaNetX MNXR103121

3. prephenate hydro-lyase (decarboxylating; phenylpyruvate-forming), EC 4.2.1.91, 4.2.1.51
   H+ + Prephenate → H2O + CO2 + Phenylpyruvate  (cytosol)
   Genes: bin25_IDBA_re-assembly_contigs.fa_assembly.RAST.CDS.1445
   Rhea 21651; KEGG R01373; MetaNetX MNXR138717, MNXR126086

4. Phosphoenolpyruvate:D-erythrose-4-phosphate C-(1-carboxyvinyl)transferase (phosphate hydrolysing, 2-carboxy-2-oxoethyl-forming), EC 4.1.2.15, 2.5.1.54
   H2O + Phosphoenolpyruvate + D-Erythrose4-phosphate → Phosphate + DAHP  (cytosol)
   Genes: bin25_IDBA_re-assembly_contigs.fa_assembly.RAST.CDS.1445
   Rhea 14720; KEGG R01826; MetaNetX MNXR97218

5. 2-Dehydro-3-deoxy-D-arabino-heptonate 7-phosphate phosphate-lyase (cyclyzing), EC 4.2.3.4
   DAHP → Phosphate + 5-Dehydroquinate  (cytosol)
   Genes: bin25_IDBA_re-assembly_contigs.fa_assembly.RAST.CDS.1628_mRNA and bin25_IDBA_re-assembly_contigs.fa_assembly.RAST.CDS.1628
   Rhea 21971, 21969; KEGG R03083; MetaNetX MNXR97447

6. 3-Dehydroquinate hydro-lyase, EC 4.2.1.10
   5-Dehydroquinate → H2O + 3-Dehydroshikimate  (cytosol)
   Genes: bin25_IDBA_re-assembly_contigs.fa_assembly.RAST.CDS.2170_mRNA and bin25_IDBA_re-assembly_contigs.fa_assembly.RAST.CDS.2170
   Rhea 21099; KEGG R03084; MetaNetX MNXR97449

7. Shikimate:NADP+ 3-oxidoreductase, EC 1.1.1.282, 1.1.1.25
   NADPH + H+ + 3-Dehydroshikimate → NADP + Shikimate  (cytosol)
   Rhea 17740, 17739; KEGG R02413; MetaNetX MNXR104378

8. ATP:shikimate 3-phosphotransferase, EC 2.7.1.71
   ATP + Shikimate → ADP + H+ + 3-phosphoshikimate  (cytosol)
   Genes: bin25_IDBA_re-assembly_contigs.fa_assembly.RAST.CDS.443 and bin25_IDBA_re-assembly_contigs.fa_assembly.RAST.CDS.443_mRNA
   Rhea 13124; KEGG R02412; MetaNetX MNXR104379

9. Phosphoenolpyruvate:3-phosphoshikimate 5-O-(1-carboxyvinyl)-transferase, EC 2.5.1.19
   Phosphoenolpyruvate + 3-phosphoshikimate ⇌ Phosphate + 5-O--1-Carboxyvinyl-3-phosphoshikimate  (cytosol)
   Genes: bin25_IDBA_re-assembly_contigs.fa_assembly.RAST.CDS.1917_mRNA and bin25_IDBA_re-assembly_contigs.fa_assembly.RAST.CDS.1917
   Rhea 21259; KEGG R03460; MetaNetX MNXR103226

10. 5-O-(1-Carboxyvinyl)-3-phosphoshikimate phosphate-lyase (chorismate-forming), EC 4.2.3.5
   5-O--1-Carboxyvinyl-3-phosphoshikimate → Phosphate + Chorismate  (cytosol)
   Genes: bin25_IDBA_re-assembly_contigs.fa_assembly.RAST.CDS.1341_mRNA and bin25_IDBA_re-assembly_contigs.fa_assembly.RAST.CDS.1341
   Rhea 21021, 21023; KEGG R01714; MetaNetX MNXR96709

11. Chorismate pyruvatemutase, EC 5.4.99.5
   Chorismate → Prephenate  (cytosol)
   Genes: bin25_IDBA_re-assembly_contigs.fa_assembly.RAST.CDS.1445
   Rhea 13900; KEGG R01715; MetaNetX MNXR96708

Genes: bin25_IDBA_re-assembly_contigs.fa_assembly.RAST.CDS.443, bin25_IDBA_re-assembly_contigs.fa_assembly.RAST.CDS.443_mRNA, bin25_IDBA_re-assembly_contigs.fa_assembly.RAST.CDS.1917_mRNA, bin25_IDBA_re-assembly_contigs.fa_assembly.RAST.CDS.1917, bin25_IDBA_re-assembly_contigs.fa_assembly.RAST.CDS.1628_mRNA, bin25_IDBA_re-assembly_contigs.fa_assembly.RAST.CDS.1628, bin25_IDBA_re-assembly_contigs.fa_assembly.RAST.CDS.1445, bin25_IDBA_re-assembly_contigs.fa_assembly.RAST.CDS.1341_mRNA, bin25_IDBA_re-assembly_contigs.fa_assembly.RAST.CDS.1341, bin25_IDBA_re-assembly_contigs.fa_assembly.RAST.CDS.2185, bin25_IDBA_re-assembly_contigs.fa_assembly.RAST.CDS.2170_mRNA, bin25_IDBA_re-assembly_contigs.fa_assembly.RAST.CDS.2170